AGORA2 Escherichia coli DEC5D: Pentose phosphate pathway
Organism: Escherichia coli DEC5D
28 reactions and 40 genes.

1. 5-dehydro-D-gluconate reductase (5DGLCNR), EC 1.1.1.69
   5-Dehydro-D-gluconate + H+ + NADPH ⇌ D-gluconate + NADP+  (cytosol)
   MetaNetX MNXR7181

2. Gluconate dehydratase (GLCND), EC 4.2.1.39
   D-gluconate → 2-Dehydro-3-deoxy-D-gluconate + H2O  (cytosol)
   Genes: WP_001273775.1
   MetaNetX MNXR7637

3. gluconokinase (GNK), EC 2.7.1.12
   ATP + D-gluconate → 6-Phospho-D-gluconate + ADP + H+  (cytosol)
   Genes: (WP_000108330.1 or BB99_RS04235) or (WP_000108330.1 or BB99_RS04235)
   Rhea 19436; KEGG R01737; MetaNetX MNXR100390

4. 6-phosphogluconate dehydratase (EDD), EC 4.2.1.12
   6-Phospho-D-gluconate → 2-Dehydro-3-deoxy-D-gluconate 6-phosphate + H2O  (cytosol)
   Genes: 868158.3.2460_2.peg
   MetaNetX MNXR1874

5. 2-dehydro-3-deoxy-phosphogluconate aldolase (EDA), EC 4.1.2.14
   2-Dehydro-3-deoxy-D-gluconate 6-phosphate → Glyceraldehyde 3-phosphate + Pyruvate  (cytosol)

6. 2-Deoxy-D-ribose-5-phosphate acetaldehyde-lyase (DRPAr), EC 4.1.2.4
   2-deoxy-D-ribose 5-phosphate(2-) ⇌ Acetaldehyde + Glyceraldehyde 3-phosphate  (cytosol)
   Genes: BB99_RS21915
   MetaNetX MNXR50871

7. Transaldolase (TALA), EC 2.2.1.2
   Glyceraldehyde 3-phosphate + Sedoheptulose 7-phosphate ⇌ D-Erythrose 4-phosphate + D-Fructose 6-phosphate  (cytosol)
   Genes: 868158.3.277_41.peg or 868158.3.3132_41.peg
   KEGG R01827; MetaNetX MNXR104715

8. Sedoheptulose 1,7-bisphosphate D-glyceraldehyde-3-phosphate-lyase (FBA3), EC 4.1.2.13
   Sedoheptulose 1,7-bisphosphate ⇌ Dihydroxyacetone phosphate + D-Erythrose 4-phosphate  (cytosol)
   Genes: (BB99_RS06870 or BB99_RS27930) or BB99_RS10710 or WP_000440775.1
   MetaNetX MNXR2186

9. Transketolase (TKT2), EC 2.2.1.1
   D-Erythrose 4-phosphate + D-xylulose 5-phosphate(2-) ⇌ D-Fructose 6-phosphate + Glyceraldehyde 3-phosphate  (cytosol)
   Genes: 868158.3.3133_42.peg or 868158.3.3615_42.peg
   KEGG R01830; MetaNetX MNXR104869

10. D-xylulose-5-phosphate:thiamin diphosphate glycolaldehydetransferase (TDPGAT)
   H+ + Thiamine diphosphate + D-xylulose 5-phosphate(2-) ⇌ alpha,beta-Dihydroxyethyl-ThDP + Glyceraldehyde 3-phosphate  (cytosol)
   Genes: WP_000006821.1

11. Transketolase (TKT1), EC 2.2.1.1
   alpha-D-Ribose 5-phosphate + D-xylulose 5-phosphate(2-) ⇌ Glyceraldehyde 3-phosphate + Sedoheptulose 7-phosphate  (cytosol)
   Genes: 868158.3.3133_42.peg or 868158.3.3615_42.peg
   MetaNetX MNXR104868

12. ATPSedoheptulose 7-phosphate 1-phosphotransferase (PFK_3), EC 2.7.1.11
   ATP + Sedoheptulose 7-phosphate → ADP + H+ + Sedoheptulose 1,7-bisphosphate  (cytosol)
   Genes: BB99_RS01195
   MetaNetX MNXR4174

13. Phosphogluconate Dehydrogenase (GND), EC 1.1.1.351, 1.1.1.44
   6-Phospho-D-gluconate + NADP+ → CO2 + NADPH + D-ribulose 5-phosphate(2-)  (cytosol)
   Genes: 868158.3.2686_18.peg
   Rhea 10119; KEGG R01528; MetaNetX MNXR100389

14. Ribulose 5-Phosphate 3-Epimerase (RPE), EC 5.1.3.1
   D-ribulose 5-phosphate(2-) ⇌ D-xylulose 5-phosphate(2-)  (cytosol)
   Genes: WP_000816280.1 or BB99_RS04510
   KEGG R01529; MetaNetX MNXR104083

15. Ribose-5-Phosphate Isomerase (RPI), EC 5.3.1.6
   alpha-D-Ribose 5-phosphate ⇌ D-ribulose 5-phosphate(2-)  (cytosol)
   MetaNetX MNXR104084

16. Deoxyribokinase (DRBK), EC 2.7.1.15
   ATP + 2-deoxy-D-ribose → 2-deoxy-D-ribose 5-phosphate(2-) + ADP + H+  (cytosol)
   Genes: BB99_RS02305 or WP_001418302.1 or WP_000621639.1
   Rhea 30874; KEGG R02750; MetaNetX MNXR97781

17. 2-Deoxy-D-Ribose 1-Phosphate 1, 5-Phosphomutase Ec:5.4.2.7 (r0570)
   2-Deoxy-D-ribose 1-phosphate ⇌ 2-deoxy-D-ribose 5-phosphate(2-)  (cytosol)
   Genes: (WP_000816471.1 or BB99_RS21905) or BB99_RS22985
   MetaNetX MNXR4396

18. glucose 6-phosphate dehydrogenase (G6PDH2)
   D-Glucose 6-phosphate + NADP+ → 6-phospho-D-glucono-1,5-lactone + H+ + NADPH  (cytosol)
   Genes: WP_000301727.1 or BB99_RS12045

19. 6-Phosphogluconolactonase (PGL), EC 3.1.1.31
   6-phospho-D-glucono-1,5-lactone + H2O → 6-Phospho-D-gluconate + H+  (cytosol)
   Genes: 868158.3.1196_32.peg
   Rhea 12559; KEGG R02035; MetaNetX MNXR102539

20. Glucose dehydrogenase (ubiquinone-8 as acceptor), periplasmatic (GLCDepp)
   D-glucose [periplasm] + H2O [periplasm] + Ubiquinone-8 [cytosol] → D-gluconate [periplasm] + H+ [periplasm] + Ubiquinol-8 [cytosol]

21. ATP:Sedoheptulose 1-Phosphotransferase (HMR_9800), EC 2.7.1.3
   Sedoheptulose + ATP ⇌ Sedoheptulose 1-phosphate + ADP + H+  (cytosol)
   Genes: BB99_RS01665
   KEGG R03819

22. L-idonate 5-dehydrogenase (IDOND), EC 1.1.1.264
   5-Dehydro-D-gluconate + H+ + NADH ⇌ L-Idonate + NAD+  (cytosol)
   MetaNetX MNXR21918

23. Phosphopentomutase (PPM), EC 5.4.2.-, 5.4.2.2, 5.4.2.7
   alpha-D-Ribose 1-phosphate ⇌ alpha-D-Ribose 5-phosphate  (cytosol)
   Genes: (WP_000816471.1 or BB99_RS21905) or (WP_000775783.1 or BB99_RS14515) or BB99_RS22985
   MetaNetX MNXR103115

24. Phosphoribosylpyrophosphate Synthetase (PRPPS), EC 2.7.6.1
   ATP + alpha-D-Ribose 5-phosphate ⇌ AMP + H+ + 5-Phospho-alpha-D-ribose 1-diphosphate  (cytosol)
   Genes: WP_001298109.1 or BB99_RS15320
   MetaNetX MNXR103215

25. Ribokinase (RBK), EC 2.7.1.15
   ATP + D-ribose → ADP + H+ + alpha-D-Ribose 5-phosphate  (cytosol)
   Genes: BB99_RS02305 or WP_001418302.1 or WP_000621639.1
   MetaNetX MNXR103431

26. D-Ribulokinase (RBK_D), EC 2.7.1.47
   ATP + D-ribulose → ADP + H+ + D-ribulose 5-phosphate(2-)  (cytosol)
   Genes: (WP_000127507.1 or WP_000951872.1 or BB99_RS21500) or BB99_RS10750 or (WP_001195579.1 or BB99_RS10675)

27. L-ribulokinase (L-ribulose) (RBK_L1), EC 2.7.1.16
   ATP + L-Ribulose → ADP + H+ + L-Ribulose 5-phosphate  (cytosol)
   Genes: WP_000951872.1 or BB99_RS21500 or WP_000127507.1
   MetaNetX MNXR5448

28. Xylulokinase (XYLK), EC 2.7.1.17
   ATP + D-xylulose → ADP + H+ + D-xylulose 5-phosphate(2-)  (cytosol)
   Genes: BB99_RS10780 or BB99_RS03415
   KEGG R01639; MetaNetX MNXR105255